Anaplerotic Reactions in Saccharomyces cerevisiae S288C
Subsystem of iMM904 (mtefagh/sparseQFCA.jl), a genome-scale metabolic model of Saccharomyces cerevisiae S288C. It holds 3 reactions and 3 genes.
The model file names no subsystems; reactions are grouped by the subsystem or pathway that their identifiers have in BiGG, VMH, KEGG or MetaCyc, so a group may be only a fragment of its pathway.

1. Inorganic diphosphatase, EC 3.6.1.1
   H2O + Diphosphate => H+ + 2 Phosphate  (cytosol)
   Genes: IPP1 [YBR011C]

2. Malate synthase, EC 2.3.3.9
   Acetyl-CoA + Glyoxylate + H2O => CoA + H+ + L-Malate  (cytosol)
   Genes: MLS1 [YNL117W]

3. Phosphoenolpyruvate carboxykinase, EC 4.1.1.49
   ATP C10H12N5O13P3 + Oxaloacetate => ADP C10H12N5O10P2 + CO2 + Phosphoenolpyruvate  (cytosol)
   Genes: PCK1 [YKR097W]

Genes: IPP1, MLS1, PCK1